One subsystem of SRR22360830_bin.22 (ParkinsonLab/Chicken_microbiome), a genome-scale metabolic model of an organism or community that the file does not name: 18 reactions and 3 genes.
The model file names no subsystems; reactions are grouped by the subsystem or pathway that their identifiers have in BiGG, VMH, KEGG or MetaCyc, so a group may be only a fragment of its pathway.

- NAD + Ethanol <-> H+ + NADH + Acetaldehyde in the cytosol. Ethanol:NAD+ oxidoreductase (EC 1.1.1.1), encoded by k141_3613_2393_1254.
- NAD + Glycerol <-> H+ + NADH + D-Glyceraldehyde in the cytosol. Glycerol:NAD+ oxidoreductase (EC 1.1.1.1), encoded by k141_3613_2393_1254.
- NAD + Retinol <-> H+ + NADH + Retinal in the cytosol. Retinol:NAD+ oxidoreductase (EC 1.1.1.1), encoded by k141_3613_2393_1254.
- H+ + NADH + Propanal <-> NAD + Optal in the cytosol. Propane-1,3-diol:NAD+ 1-oxidoreductase (EC 1.1.1.202), encoded by k141_3613_2396_1254.
- NAD + 2-phenylethanol <-> H+ + NADH + alpha-Tolualdehyde in the cytosol. Phenylethylalcohol:NAD+ oxidoreductase (EC 1.1.1.1), encoded by k141_3613_2393_1254.
- H+ + ATP + Isobutyrate <-> ADP + 2-Methylpropionyl phosphate in the cytosol. ATP:branched-chain-fatty-acid 1-phosphotransferase (EC 2.7.2.7, 2.7.2.1, 2.7.2.15, 2.7.2.14), encoded by k141_40589_2256_3428.
- NAD + Tyrosol <-> H+ + NADH + 4-Hydroxyphenylacetaldehyde in the cytosol. 4-Hydroxyphenylethanol:NAD+ oxidoreductase (EC 1.1.1.1), encoded by k141_3613_2393_1254.
- NAD + 5beta-Cholestane-3alpha,7alpha,26-triol <-> H+ + NADH + 3alpha,7alpha-Dihydroxy-5beta-cholestan-26-al in the cytosol. rxn03282 (EC 1.1.1.1), encoded by k141_3613_2393_1254.
- NAD + 3,4-Dihydroxyphenylethyleneglycol <-> H+ + NADH + 3,4-Dihydroxymandelaldehyde in the cytosol. 3,4-Dihydroxyphenylethyleneglycol:NAD+ oxidoreductase (EC 1.1.1.1), encoded by k141_3613_2393_1254.
- NAD + Isoamyl alcohol <-> H+ + NADH + 3-Methylbutanal in the cytosol. 3-Methylbutanol:NAD(P) oxidoreductase (EC 1.1.1.1), encoded by k141_3613_2393_1254.
- NAD + 1-Naphthalenemethanol <-> H+ + NADH + 1-Naphthaldehyde in the cytosol. 1-hydroxymethylnaphthalene:NAD+ oxidoreductase (EC 1.1.1.1), encoded by k141_3613_2393_1254.
- NAD + (2-Naphthyl)methanol <-> H+ + NADH + 2-Naphthaldehyde in the cytosol. (2-naphthyl)methanol:NAD+ oxidoreductase (EC 1.1.1.1), encoded by k141_3613_2393_1254.
- H+ + NADH + Chloral hydrate -> H2O + NAD + Trichloroethanol in the cytosol. Trichloroethanol:NAD+ oxidoreductase (EC 1.1.1.1), encoded by k141_3613_2393_1254.
- H+ + NADH + Aldophosphamide <-> NAD + Alcophosphamide in the cytosol. alcophosphamide:NAD+ oxidoreductase (EC 1.1.1.1), encoded by k141_3613_2393_1254.
- NAD + 2-Phenyl-1,3-propanediol monocarbamate <-> H+ + NADH + 3-Carbamoyl-2-phenylpropionaldehyde in the cytosol. 2-phenyl-1,3-propanediol monocarbamate:NAD+ oxidoreductase (EC 1.1.1.1), encoded by k141_3613_2393_1254.
- NAD + 4-Hydroxy-5-phenyltetrahydro-1,3-oxazin-2-one <-> H+ + NADH + 5-Phenyl-1,3-oxazinane-2,4-dione in the cytosol. 4-hydroxy-5-phenyltetrahydro-1,3-oxazin-2-one:NAD+ oxidoreductase (EC 1.1.1.1), encoded by k141_3613_2393_1254.
- NAD + trans-3-Chloro-2-propene-1-ol <-> H+ + NADH + 3-Chloroallyl aldehyde in the cytosol. trans-3-Chloro-2-propene-1-ol:NAD+ oxidoreductase (EC 1.1.1.1), encoded by k141_3613_2393_1254.
- NAD + cis-3-Chloro-2-propene-1-ol <-> H+ + NADH + cis-3-Chloroallyl aldehyde in the cytosol. cis-3-Chloro-2-propene-1-ol:NAD+ oxidoreductase (EC 1.1.1.1), encoded by k141_3613_2393_1254.

Genes: k141_3613_2393_1254, k141_3613_2396_1254, k141_40589_2256_3428

Subsystem: (S)-propane-1,2-diol degradation